ORN transport in Salmonella enterica subsp. enterica serovar Typhimurium str. LT2
Subsystem of Published model iRR1083, a genome-scale metabolic model of Salmonella enterica subsp. enterica serovar Typhimurium str. LT2. It holds 1 reaction and 4 genes.
The model file names no subsystems; reactions are grouped by the subsystem or pathway that their identifiers have in BiGG, VMH, KEGG or MetaCyc, so a group may be only a fragment of its pathway.

reaction | equation | compartment | EC | gene rule | PMID
ORNabc: ornithine transport via ABC system | ATP [cytosol] + H2O [cytosol] + L Ornithine [extra_organism] → ADP [cytosol] + H [cytosol] + L Ornithine [cytosol] + Phosphate [cytosol] | several | 3.6.3.21 | argT and hisM and hisP and hisQ | -

Genes: argT, hisM, hisP, hisQ